. (ModelSEED/MicrobiomeNotebooks): Alanine, aspartate and glutamate metabolism
Organism: Veillonella dispar ATCC 17748
15 reactions and 15 genes.
The model file names no subsystems; reactions are grouped by the subsystem or pathway that their identifiers have in BiGG, VMH, KEGG or MetaCyc, so a group may be only a fragment of its pathway.

- H2O + 2 ATP + CO2 + NH3 → 2 ADP + Phosphate + 3 H+ + Carbamoylphosphate in the cytosol. Carbon-dioxide:ammonia ligase (ADP-forming,carbamate-phosphorylating) (EC 6.3.4.16, 6.3.4.16-), encoded by NBPJEL_08535.
- L-Alanine + Glyoxalate → Pyruvate + Glycine in the cytosol. L-Alanine:glyoxylate aminotransferase (EC 2.6.1.44), no gene assigned.
- 2-Oxoglutarate + L-Alanine ⇌ Pyruvate + L-Glutamate in the cytosol. L-Alanine:2-oxoglutarate aminotransferase (EC 2.6.1.2), encoded by NBPJEL_00280.
- L-Glutamine + D-fructose-6-phosphate ⇌ L-Glutamate + D-Glucosamine phosphate in the cytosol. L-glutamine:D-fructose-6-phosphate isomerase (deaminating) (EC 2.6.1.16), encoded by NBPJEL_01405.
- H2O + NAD + L-Glutamate ⇌ NADH + NH3 + 2-Oxoglutarate + H+ in the cytosol. L-Glutamate:NAD+ oxidoreductase (deaminating) (EC 1.4.1.2, 1.4.1.3, 1.4.1.4), encoded by NBPJEL_08305.
- H2O + NADP + L-Glutamate ⇌ NADPH + NH3 + 2-Oxoglutarate + H+ in the cytosol. L-Glutamate:NADP+ oxidoreductase (deaminating) (EC 1.4.1.3, 1.4.1.4), encoded by NBPJEL_08935.
- 2-Oxoglutarate + L-Aspartate ⇌ L-Glutamate + Oxaloacetate in the cytosol. L-Aspartate:2-oxoglutarate aminotransferase (EC 2.6.1.1), encoded by NBPJEL_03890 or NBPJEL_09330 or NBPJEL_03890 or NBPJEL_05925.
- ATP + NH3 + L-Glutamate → ADP + Phosphate + L-Glutamine + H+ in the cytosol. L-Glutamate:ammonia ligase (ADP-forming) (EC 6.3.1.2), encoded by NBPJEL_05210 or NBPJEL_05210.
- H2O + L-Glutamine → NH3 + L-Glutamate in the cytosol. L-Glutamine amidohydrolase (EC 3.5.1.2, 3.5.1.38, 6.3.5.4), encoded by NBPJEL_06800 and NBPJEL_06805.
- NADP + 2 L-Glutamate ⇌ NADPH + 2-Oxoglutarate + L-Glutamine + H+ in the cytosol. L-Glutamate:NADP+ oxidoreductase (transaminating) (EC 1.4.1.13), encoded by NBPJEL_08935.
- L-Argininosuccinate ⇌ L-Arginine + Fumarate in the cytosol. 2-(Nomega-L-arginino)succinate arginine-lyase (fumarate-forming) (EC 4.3.2.1), encoded by NBPJEL_08430.
- L-Aspartate ⇌ NH3 + Fumarate in the cytosol. L-Aspartate ammonia-lyase (EC 3.5.1.38, 4.3.1.1), encoded by NBPJEL_08025.
- ATP + L-Aspartate + Citrulline → PPi + AMP + 2 H+ + L-Argininosuccinate in the cytosol. L-Citrulline:L-aspartate ligase (AMP-forming) (EC 6.3.4.5), encoded by NBPJEL_08435.
- H2O + L-Asparagine → NH3 + L-Aspartate in the cytosol. L-Asparagine amidohydrolase (EC 3.5.1.1, 3.5.1.38), encoded by NBPJEL_01305.
- ATP + NH3 + L-Aspartate → PPi + AMP + 2 H+ + L-Asparagine in the cytosol. L-Aspartate:ammonia ligase (AMP-forming) (EC 6.3.1.1, 6.3.5.4), no gene assigned.